Teichoic acid biosynthesis - Escherichia coli W
KEGG pathway ell00552
Organism: Escherichia coli W (Prokaryotes > Bacteria > Enterobacteria > Escherichia)
The steps and any description are KEGG's general ones. This genome's genes are matched to them by orthology.
Class: Metabolism > Glycan biosynthesis and metabolism

[Reactions]
  di-trans,poly-cis-Undecaprenyl diphosphate => di-trans,poly-cis-Undecaprenyl phosphate. di-trans,poly-cis-Undecaprenyl diphosphate + H2O <=> di-trans,poly-cis-Undecaprenyl phosphate + Orthophosphate (R05627, EC 3.6.1.27). Catalysed by undecaprenyl-diphosphatase: bacA (WFL_16240); undecaprenyl-diphosphatase: ybjG (WFL_04375).
  UDP-N-acetyl-D-glucosamine + di-trans,poly-cis-Undecaprenyl phosphate => N-Acetyl-alpha-D-glucosaminyl-diphospho-ditrans,octacis-undecaprenol. UDP-N-acetyl-D-glucosamine + di-trans,poly-cis-Undecaprenyl phosphate <=> N-Acetyl-alpha-D-glucosaminyl-diphospho-ditrans,octacis-undecaprenol + UMP (R12859, EC 2.7.8.33). Catalysed by UDP-GlcNAc:undecaprenyl-phosphate/decaprenyl-phosphate GlcNAc-1-phosphate transferase: rfe (WFL_19930).
